pyrimidine ribonucleosides salvage III in an organism or community that the file does not name
Subsystem of BU (cumbof/muODE), a genome-scale metabolic model of an organism or community that the file does not name. It holds 3 reactions and 1 gene.

reaction | equation | compartment | EC | gene rule | PMID
Uridine ribohydrolase | H2O + Uridine <=> Uracil + D-Ribose | cytosol | 3.2.2.3 | CP102263_1_3502 | -
Uridine ribohydrolase | H2O + Uridine <=> Uracil + beta-D-Ribofuranose | cytosol | 3.2.2.3 | CP102263_1_3502 | -
Cytidine ribohydrolase | H2O + Cytidine <=> D-Ribose + Cytosine | cytosol | 3.2.2.3 | CP102263_1_3502 | -